AGORA2 Staphylococcus aureus M1188, a genome-scale metabolic model of Staphylococcus aureus M1188: subsystems with one or two reactions

Polycyclic aromatic hydrocarbon degradation
1. Salicylate hydroxylase (EC 1.14.13.1) (1H2NPTH)
   1-Hydroxy-2-naphthoate + 2 H+ + NADH + O2 → 1,2-Naphthalenediol + CO2 + H2O + NAD+  (cytosol)
   Genes: U71_RS13180
2. salicylate,NADH:oxygen oxidoreductase (1-hydroxylating, decarboxylating) (SALCACD), EC 1.14.13.1
   H+ + NADH + O2 + Salicylic acid, o-Hydroxybenzoic acid → Catechol + CO2 + H2O + NAD+  (cytosol)
   Genes: U71_RS13180

Benzoate degradation
1. 4-oxalocrotonate tautomerase (2HMCOXT), EC 5.3.2.6
   2-Hydroxymuconate ⇌ 4-Oxalocrotonate  (cytosol)
   Genes: U71_RS08185

Vitamin B6 metabolism
1. 4-Hydroxy-L-threonine synthase (4HTHRS), EC 4.2.3.1
   H2O + O-Phospho-4-hydroxy-L-threonine → 4-Hydroxy-L-threonine + phosphate  (cytosol)
   Genes: U71_RS08020
2. Pyridoxine biosynthesis glutamine amidotransferase (PLPS), EC 2.4.2.-
   Glyceraldehyde 3-phosphate + L-glutamine + D-ribulose 5-phosphate(2-) → L-glutamate + 3 H2O + H+ + phosphate + Pyridoxal 5-phosphate  (cytosol)
   Genes: U71_RS04120 or U71_RS04115

Aminobenzoate degradation
1. 4-Nitrophenyl phosphate phosphohydrolase (4NTPPH2), EC 3.1.3.1, 3.1.3.2, 3.1.3.41
   4-nitrophenyl phosphate(2-) + H2O → H+ + phosphate + 4-Hydroxynitrobenzene, p-Nitrophenol  (cytosol)
   Genes: U71_RS14760
2. Acylamide aminohydrolase (BZAMAH), EC 3.5.1.4
   Benzamide + H2O → benzoate + Ammonium  (cytosol)
   Genes: U71_RS11845

Methane metabolism
1. D-arabino-3-Hexulose 6-phosphate formaldehyde-lyase (AB6P3HXLL), EC 4.1.2.43
   formaldehyde + D-ribulose 5-phosphate(2-) ⇌ D-arabino-6-Phospho-hex-3-ulose  (cytosol)
   Genes: U71_RS04370
2. 6-phospho-3-hexuloisomerase (6P3HXI), EC 5.3.1.27
   D-arabino-6-Phospho-hex-3-ulose ⇌ D-Fructose 6-phosphate  (cytosol)
   Genes: U71_RS04375

Oxidative phosphorylation
1. Cytochrome Cbb3 oxidase (Ubiquinol) (CCOuq), EC 1.10.3.10
   4 H+ [cytosol] + 0.5 O2 [cytosol] + Ubiquinol-8 [cytosol] → H2O [cytosol] + 4 H+ [extracellular space] + Ubiquinone-8 [cytosol]
   Genes: 1158473.3.510_10.peg or 1158473.3.511_9.peg or 1158473.3.512_11.peg or 1158473.3.513_12.peg
2. Inorganic Diphosphatase (PPA), EC 3.6.1.1
   H2O + Diphosphate → H+ + 2 phosphate  (cytosol)
   Genes: U71_RS11400

tRNA Charging
1. glutamyl-tRNA reductase (GLUTRR), EC 1.2.1.70
   L-Glutamyl-tRNA(Glu) + H+ + NADPH → L-Glutamate 1-semialdehyde + NADP+ + tRNA (Glu)  (cytosol)
   Genes: U71_RS10005
2. Glutamyl-tRNA synthetase (GLUTRS), EC 6.1.1.17
   ATP + L-glutamate + tRNA (Glu) → AMP + L-Glutamyl-tRNA(Glu) + Diphosphate  (cytosol)
   Genes: U71_RS04160

Tetrahydrobiopterin metabolism
1. GTP Cyclohydrolase I (GTPCI), EC 3.5.4.16
   GTP + H2O → 7,8-dihydroneopterin 3-triphosphate(4-) + Formate + H+  (cytosol)
   Genes: 1158473.3.50_2.peg

Miscellaneous
1. Carboxylic Acid Dissociation (H2CO3D), EC 4.2.1.1
   CO2 + H2O ⇌ H+ + Bicarbonate  (cytosol)

Selenoamino acid metabolism
1. Cystathionine Gamma-Lyase (HMR_7137), EC 4.4.1.1
   H2O + selenomethionine ⇌ 2-Oxobutanoate + Methaneselenol + Ammonium  (cytosol)
   Genes: 1158473.3.2627.peg

Biosynthesis of siderophore group nonribosomal peptides
1. isochorismatase (ICHORT), EC 3.3.2.1
   H2O + Isochorismate → 2,3-Dihydro-2,3-dihydroxybenzoate + Pyruvate  (cytosol)
   Genes: U71_RS14855

Nitrogen metabolism
1. nitric oxide dioxygenase (NODOx), EC 1.14.12.17
   NADH + 2 Nitric oxide + 2 O2 → H+ + NAD+ + 2 Nitrate  (cytosol)
   Genes: 1158473.3.2437_88.peg
2. nitric oxide dioxygenase (NODOy), EC 1.14.12.17
   NADPH + 2 Nitric oxide + 2 O2 → H+ + NADP+ + 2 Nitrate  (cytosol)
   Genes: 1158473.3.2437_88.peg

Lipoate metabolism
1. RE1944 (RE1944C), EC 2.3.1.65
   ATP + Lipoate ⇌ lipoyl-AMP(1-) + Diphosphate  (cytosol)
   Genes: U71_RS16725 or U71_RS06520

Sulfur metabolism
1. sulfite reductase (NADPH2) (SULRi), EC 1.8.1.2
   5 H+ + 3 NADPH + Sulfite → 3 H2O + Hydrogen sulfide + 3 NADP+  (cytosol)
   Genes: 1158473.3.2115_15.peg
2. Thioredoxin reductase (EC 1.8.1.9) (TRDRr)
   H+ + NADPH + Oxidized thioredoxin ⇌ NADP+ + Reduced thioredoxin  (cytosol)
   Genes: U71_RS08745 or U71_RS05325 or U71_RS13515

Others
1. Peptide-methionine thioredoxin-disulfide S-oxidoreductase (TRDOXOX)
   H2O + Peptide-L-methionine + Oxidized thioredoxin ⇌ Peptide-L-methionine (R)-S-oxide + Reduced thioredoxin  (cytosol)
   Genes: U71_RS08480